Valine, leucine and isoleucine degradation - Bifidobacterium animalis subsp. lactis V9
KEGG pathway blv00280
Organism: Bifidobacterium animalis subsp. lactis V9 (Prokaryotes > Bacteria > Actinomycetota > Bifidobacterium)
The steps and any description are KEGG's general ones. This genome's genes are matched to them by orthology.
Class: Metabolism > Amino acid metabolism

Reactions:
- L-Leucine <=> 4-Methyl-2-oxopentanoate. L-Leucine + 2-Oxoglutarate <=> 4-Methyl-2-oxopentanoate + L-Glutamate (R01090, EC 2.6.1.42). Catalysed by branched-chain amino acid aminotransferase: BalV_0863.
- Enzyme N6-(dihydrolipoyl)lysine => Enzyme N6-(lipoyl)lysine. Enzyme N6-(dihydrolipoyl)lysine + NAD+ <=> Enzyme N6-(lipoyl)lysine + NADH + H+ (R07618, EC 1.8.1.4). Catalysed by dihydrolipoyl dehydrogenase: BalV_0677.
- Propanoyl-CoA => (S)-Methylmalonyl-CoA. ATP + Propanoyl-CoA + HCO3- <=> ADP + Orthophosphate + (S)-Methylmalonyl-CoA (R01859, EC 6.4.1.3). Catalysed by propionyl-CoA carboxylase beta subunit: BalV_0306; acetyl-CoA/propionyl-CoA/long-chain acyl-CoA carboxylase, biotin carboxylase, biotin carboxyl carrier protein: BalV_0137, BalV_0305.
- L-Valine <=> 3-Methyl-2-oxobutanoic acid. L-Valine + 2-Oxoglutarate <=> 3-Methyl-2-oxobutanoic acid + L-Glutamate (R01214, EC 2.6.1.42). Catalysed by branched-chain amino acid aminotransferase: BalV_0863.
- L-Isoleucine <=> (S)-3-Methyl-2-oxopentanoic acid. L-Isoleucine + 2-Oxoglutarate <=> (S)-3-Methyl-2-oxopentanoic acid + L-Glutamate (R02199, EC 2.6.1.42). Catalysed by branched-chain amino acid aminotransferase: BalV_0863.
